One subsystem of BO (cumbof/muODE), a genome-scale metabolic model of an organism or community that the file does not name: 13 reactions and 2 genes.

- H+ + H2O + Adenosine => NH3 + Inosine in the cytosol. Adenosine aminohydrolase (EC 3.5.4.4), encoded by CP012938_1_4565.
- Phosphate + Inosine <=> Ribose 1-phosphate + HYXN in the cytosol. inosine:phosphate alpha-D-ribosyltransferase (EC 2.4.2.1), encoded by CP012938_1_2407 or CP012938_1_4565.
- Phosphate + Deoxyinosine <=> HYXN + deoxyribose-1-phosphate in the cytosol. Deoxyinosine:orthophosphate ribosyltransferase (EC 2.4.2.1), encoded by CP012938_1_2407 or CP012938_1_4565.
- Phosphate + Deoxyguanosine <=> Guanine + deoxyribose-1-phosphate in the cytosol. Deoxyguanosine:orthophosphate ribosyltransferase (EC 2.4.2.1), encoded by CP012938_1_2407 or CP012938_1_4565.
- Phosphate + Guanosine <=> Ribose 1-phosphate + Guanine in the cytosol. guanosine:phosphate alpha-D-ribosyltransferase (EC 2.4.2.1), encoded by CP012938_1_2407 or CP012938_1_4565.
- Phosphate + Adenosine <=> Adenine + Ribose 1-phosphate in the cytosol. Adenosine:phosphate alpha-D-ribosyltransferase (EC 2.4.2.1), encoded by CP012938_1_2407 or CP012938_1_4565.
- Phosphate + Deoxyadenosine <=> Adenine + deoxyribose-1-phosphate in the cytosol. Deoxyadenosine:orthophosphate ribosyltransferase (EC 2.4.2.1), encoded by CP012938_1_2407 or CP012938_1_4565.
- Phosphate + Deoxyuridine <=> Uracil + deoxyribose-1-phosphate in the cytosol. deoxyuridine:orthophosphate 2-deoxy-D-ribosyltransferase (EC 2.4.2.1), encoded by CP012938_1_2407 or CP012938_1_4565.
- Phosphate + Nebularine <=> Ribose 1-phosphate + Purine in the cytosol. purine-nucleoside:phosphate ribosyltransferase (EC 2.4.2.1), encoded by CP012938_1_2407 or CP012938_1_4565.
- Phosphate + N-Ribosylnicotinamide => H+ + Ribose 1-phosphate + Nicotinamide in the cytosol. N-Ribosylnicotinamide:orthophosphate ribosyltransferase (EC 2.4.2.1), encoded by CP012938_1_2407 or CP012938_1_4565.
- Phosphate + Nicotinate D-ribonucleoside => H+ + Ribose 1-phosphate + Niacin in the cytosol. Nicotinate D-ribonucleoside:orthophosphate ribosyltransferase (EC 2.4.2.1), encoded by CP012938_1_2407 or CP012938_1_4565.
- Phosphate + Xanthosine => Ribose 1-phosphate + XAN in the cytosol. Xanthosine:orthophosphate ribosyltransferase (EC 2.4.2.1), encoded by CP012938_1_2407 or CP012938_1_4565.
- H+ + H2O + Deoxyadenosine => NH3 + Deoxyinosine in the cytosol. Deoxyadenosine aminohydrolase (EC 3.5.4.4), encoded by CP012938_1_4565.

Subsystem: adenine and adenosine salvage V